Nostoc-punctiforme (paromita98/RECONSTRUCTION-OF-GENOME-SCALE-METABOLIC-MODEL): PWY-8404
Organism: Nostoc punctiforme
23 reactions and 9 genes.

- 2-Phospho-D-glycerate ⇌ H2O + Phosphoenolpyruvate in the cytosol. 2-phospho-D-glycerate hydro-lyase (phosphoenolpyruvate-forming) (EC 4.2.1.11), encoded by NC_010628_1_4408911_4407643.
- H+ + ADP + Phosphoenolpyruvate → Pyruvate + ATP in the cytosol. ATP:pyruvate 2-O-phosphotransferase (EC 2.7.1.40), encoded by NC_010628_1_48087_46675 or NC_010628_1_5362188_5363921.
- H+ + Phosphoenolpyruvate + GDP → Pyruvate + GTP in the cytosol. GTP:pyruvate 2-O-phosphotransferase (EC 2.7.1.40), encoded by NC_010628_1_48087_46675 or NC_010628_1_5362188_5363921.
- H+ + Phosphoenolpyruvate + CDP → Pyruvate + CTP in the cytosol. CTP:pyruvate 2-O-phosphotransferase (EC 2.7.1.40), encoded by NC_010628_1_48087_46675 or NC_010628_1_5362188_5363921.
- H+ + UDP + Phosphoenolpyruvate → Pyruvate + UTP in the cytosol. UTP:pyruvate 2-O-phosphotransferase (EC 2.7.1.40), encoded by NC_010628_1_48087_46675 or NC_010628_1_5362188_5363921.
- H+ + Phosphoenolpyruvate + IDP → Pyruvate + ITP in the cytosol. ITP:pyruvate 2-O-phosphotransferase (EC 2.7.1.40), encoded by NC_010628_1_48087_46675 or NC_010628_1_5362188_5363921.
- H+ + Phosphoenolpyruvate + dADP → Pyruvate + dATP in the cytosol. dATP:pyruvate 2-O-phosphotransferase (EC 2.7.1.40), encoded by NC_010628_1_48087_46675 or NC_010628_1_5362188_5363921.
- H+ + Phosphoenolpyruvate + dGDP → Pyruvate + dGTP in the cytosol. dGTP:pyruvate 2-O-phosphotransferase (EC 2.7.1.40), encoded by NC_010628_1_48087_46675 or NC_010628_1_5362188_5363921.
- H+ + Phosphoenolpyruvate + NDP → Pyruvate + NTP in the cytosol. NTP:pyruvate O2-phosphotransferase (EC 2.7.1.40), encoded by NC_010628_1_48087_46675 or NC_010628_1_5362188_5363921.
- ATP + D-Fructose → H+ + ADP + D-fructose-1-phosphate in the cytosol. ATP:D-fructose 1-phosphotransferase (EC 2.7.1.3), no gene assigned.
- D-fructose-1-phosphate ⇌ Glycerone-phosphate + D-Glyceraldehyde in the cytosol. D-Fructose 1-phosphate D-glyceraldehyde-3-phosphate-lyase (EC 4.1.2.13, 4.1.2.7), encoded by NC_010628_1_244883_243828.
- Glyceraldehyde3-phosphate ⇌ Glycerone-phosphate in the cytosol. D-glyceraldehyde-3-phosphate aldose-ketose-isomerase (EC 5.3.1.1), encoded by NC_010628_1_5411038_5410319.
- D-fructose-1,6-bisphosphate ⇌ Glycerone-phosphate + Glyceraldehyde3-phosphate in the cytosol. D-fructose-1,6-bisphosphate D-glyceraldehyde-3-phosphate-lyase (glycerone-phosphate-forming) (EC 4.1.2.13, 4.1.2.7), encoded by NC_010628_1_244883_243828.
- Sedoheptulose 1,7-bisphosphate ⇌ Glycerone-phosphate + D-Erythrose4-phosphate in the cytosol. Sedoheptulose 1,7-bisphosphate D-glyceraldehyde-3-phosphate-lyase (EC 4.1.2.13, 4.1.2.7), encoded by NC_010628_1_244883_243828.
- 1,6-di-O-phosphonato-beta-D-fructofuranose ⇌ Glycerone-phosphate + Glyceraldehyde3-phosphate in the cytosol. beta-D-fructose-1,6-bisphosphate D-glyceraldehyde-3-phosphate-lyase (glycerone-phosphate-forming) (EC 4.1.2.13, 4.1.2.7), encoded by NC_010628_1_244883_243828.
- Phosphate + NAD + Glyceraldehyde3-phosphate ⇌ H+ + NADH + 1,3-Bisphospho-D-glycerate in the cytosol. D-Glyceraldehyde-3-phosphate:NAD+ oxidoreductase(phosphorylating) (EC 1.2.1.12), encoded by NC_010628_1_49424_48399 or NC_010628_1_544613_543624.
- 3-Phosphoglycerate + ATP ⇌ ADP + 1,3-Bisphospho-D-glycerate in the cytosol. ATP:3-phospho-D-glycerate 1-phosphotransferase (EC 2.7.2.3), encoded by NC_010628_1_7333375_7334535.
- ATP + D-Glyceraldehyde → H+ + ADP + Glyceraldehyde3-phosphate in the cytosol. ATP:D-glyceraldehyde 3-phosphotransferase (EC 2.7.1.28), no gene assigned.
- H2O + DPG → Phosphate + 2 H+ + 3-Phosphoglycerate in the cytosol. 2,3-bisphospho-D-glycerate 2-phosphohydrolase (EC 5.4.2.11, 3.1.3.13), no gene assigned.
- 2-Phospho-D-glycerate ⇌ 3-Phosphoglycerate in the cytosol. 2-Phospho-D-glycerate 2,3-phosphomutase (EC 5.4.2.12), encoded by NC_010628_1_5442279_5440747.
- ATP + Volemulose → ADP + Sedoheptulose 1-phosphate in the cytosol. ATP:sedoheptulose 1-phosphotransferase (EC 2.7.1.3), no gene assigned.
- 3-Phospho-D-erythronate ⇌ H2O + Phosphoenol-4-deoxy-3-tetrulosonate in the cytosol. 3-Phospho-D-erythronate hydro-lyase (EC 4.2.1.11), encoded by NC_010628_1_4408911_4407643.
- ATP + beta-D-Sedoheptulose → ADP + Sedoheptulose 1-phosphate in the cytosol. ATP:sedoheptulose 1-phosphotransferase (EC 2.7.1.3), no gene assigned.